Alternate Carbon Metabolism in Anaerococcus lactolyticus ATCC 51172
Subsystem of EMBL GEMs Anaerococcus lactolyticus ATCC 51172, a genome-scale metabolic model of Anaerococcus lactolyticus ATCC 51172. It holds 61 reactions and 40 genes.
The model file names no subsystems; reactions are grouped by the subsystem or pathway that their identifiers have in BiGG, VMH, KEGG or MetaCyc, so a group may be only a fragment of its pathway.

- H2O + 2-Hydroxyhepta-2-4-dienedioate => 2,4-Dihydroxyhept-2-enedioate in the cytosol. 2hh24dd hydratase, no gene assigned.
- 2,4-Dihydroxyhept-2-enedioate => Pyruvate + Succinic semialdehyde in the cytosol. 2,4-dihydroxyhept-2-ene-1,7-dioic acid aldolase (EC 4.1.2.52), encoded by WP_004826913.1.
- Methylisocitrate <=> Pyruvate + Succinate in the cytosol. Methylisocitrate lyase (EC 4.1.3.30), no gene assigned.
- Propanoyl-CoA + Succinate => Propionate (n-C3:0) + Succinyl-CoA in the cytosol. Propanoyl-CoA: succinate CoA-transferase (EC 2.8.3.1), encoded by WP_004826535.1.
- ATP + Coenzyme A + Propionate (n-C3:0) => ADP + Phosphate + Propanoyl-CoA in the cytosol. Acetate-CoA ligase (ADP-forming) (EC 6.2.1.13), no gene assigned.
- H2O + Oxaloacetate + Propanoyl-CoA => 2-Methylcitrate + Coenzyme A + H+ in the cytosol. 2-methylcitrate synthase (EC 2.3.3.5), encoded by WP_004829365.1.
- Phosphate + Propanoyl-CoA => Coenzyme A + Propanoyl phosphate in the cytosol. Phosphate acetyltransferase (EC 2.3.1.8), encoded by WP_004827202.1.
- ADP + Propanoyl phosphate <=> ATP + Propionate (n-C3:0) in the cytosol. Propionate kinase (EC 2.7.2.15), encoded by WP_004830013.1.
- D-Ribulose 5-phosphate <=> D-Arabinose 5-phosphate in the cytosol. Arabinose-5-phosphate isomerase (EC 5.3.1.13), no gene assigned.
- 1,4-alpha-D-glucan => Maltohexaose in the cytosol. Alpha-amylase, encoded by WP_004826868.1.
- Maltose + Maltohexaose => D-Glucose + Maltoheptaose in the cytosol. Amylomaltase (maltohexaose) (EC 2.4.1.25), encoded by WP_004827170.1.
- H2O + Maltoheptaose => D-Glucose + Maltohexaose in the cytosol. Maltodextrin glucosidase (maltoheptaose) (EC 3.2.1.20), encoded by WP_004827987.1 or WP_004828101.1.
- H2O + Maltohexaose => D-Glucose + Maltopentaose in the cytosol. Maltodextrin glucosidase (maltohexaose) (EC 3.2.1.20), encoded by WP_004827987.1 or WP_004828101.1.
- Maltose + Maltopentaose => D-Glucose + Maltohexaose in the cytosol. Amylomaltase (maltopentaose) (EC 2.4.1.25), encoded by WP_004827170.1.
- Maltohexaose + Phosphate <=> D-Glucose 1-phosphate + Maltopentaose in the cytosol. Maltodextrin phosphorylase (maltohexaose) (EC 2.4.1.1), no gene assigned.
- D-Glucose 1-phosphate <=> D-Glucose 6-phosphate in the cytosol. Phosphoglucomutase (EC 5.4.2.5), encoded by WP_004828220.1 or WP_004828825.1.
- D-Glucose 6-phosphate + UDPglucose => H+ + Alpha,alpha'-Trehalose 6-phosphate + UDP in the cytosol. Alpha,alpha-trehalose-phosphate synthase (UDP-forming) (EC 2.4.1.15), no gene assigned.
- H2O + Maltopentaose => D-Glucose + Maltotetraose in the cytosol. Maltodextrin glucosidase (maltopentaose) (EC 3.2.1.74), encoded by WP_004827987.1 or WP_004828101.1.
- Maltose + Maltotetraose => D-Glucose + Maltopentaose in the cytosol. Amylomaltase (maltotetraose) (EC 2.4.1.25), encoded by WP_004827170.1.
- H2O + Maltotetraose => D-Glucose + Maltotriose in the cytosol. Maltodextrin glucosidase (maltotetraose), encoded by WP_004827987.1 or WP_004828101.1.
- Maltose + Maltotriose => D-Glucose + Maltotetraose in the cytosol. Amylomaltase (maltotriose) (EC 2.4.1.25), encoded by WP_004827170.1.
- H2O + Maltotriose => D-Glucose + Maltose in the cytosol. Maltodextrin glucosidase (maltotriose) (EC 3.2.1.20), encoded by WP_004827987.1 or WP_004828101.1.
- Arbutin 6-phosphate + H2O => D-Glucose 6-phosphate + Hydroquinone in the cytosol. Arbutin 6-phosphate glucohydrolase (EC 3.2.1.86), encoded by WP_004829354.1 or WP_037326428.1.
- Adenosine + H2O => Adenine + D-Ribose in the cytosol. Adenosine hydrolase (EC 3.2.2.8), encoded by WP_004829837.1.
- ATP + D-Ribose => ADP + H+ + Alpha-D-Ribose 5-phosphate in the cytosol. Ribokinase (EC 2.7.1.15), encoded by WP_081447041.1.
- Nicotinamide adenine dinucleotide + Butanol <=> Butanal + H+ + Nicotinamide adenine dinucleotide - reduced in the cytosol. Alcohol dehydrogenase (butanol) (EC 1.1.1, 1.1.1.-), no gene assigned.
- Butanal + H2O + Ferredoxin (oxidized form 4:2) <=> Butyrate (n-C4:0) + 3 H+ + Ferredoxin (reduced form 4:2) in the cytosol. Butyraldehyde:ferredoxin oxidoreductase, no gene assigned.
- (S)-3-Methyl-2-oxopentanoate + Coenzyme A + Ferredoxin (oxidized form 4:2) <=> CO2 + H+ + 2-Methylbutanoyl-CoA + Ferredoxin (reduced form 4:2) in the cytosol. 3-methyl-2-oxopentanoate dehydrogenase (ferredoxin), no gene assigned.
- D Arabinose <=> D-Ribulose in the cytosol. L-fucose isomerase (EC 5.3.1.3), encoded by WP_004827496.1.
- L-Arginine + H2O => L-Citrulline + Ammonium in the cytosol. Arginine deiminase (EC 3.5.3.6), encoded by WP_004826846.1 or WP_004827064.1.
- H2O + 6pgg c => D-Glucose 6-phosphate + D-Glucose in the cytosol. 6-phospho-beta-glucosidase, encoded by WP_004829354.1.
- Cytidine + H2O => Cytosine + D-Ribose in the cytosol. Cytidine hydrolase (EC 3.2.2.8), encoded by WP_004829837.1.
- 2-Dehydro-3-deoxy-D-gluconate + ATP => 2-Dehydro-3-deoxy-D-gluconate 6-phosphate + ADP + H+ in the cytosol. 2-dehydro-3-deoxygluconokinase (EC 2.7.1.45), encoded by WP_004826906.1.
- ATP + Deoxyribose => 2-Deoxy-D-ribose 5-phosphate + ADP + H+ in the cytosol. Deoxyribokinase (EC 2.7.1.15), encoded by WP_081447041.1.
- 2-Deoxy-D-ribose 5-phosphate => Acetaldehyde + Glyceraldehyde 3-phosphate in the cytosol. Deoxyribose-phosphate aldolase (EC 4.1.2.4), encoded by WP_004826869.1 or WP_004826929.1.
- Acetaldehyde + H2O + Nicotinamide adenine dinucleotide => Acetate + 2 H+ + Nicotinamide adenine dinucleotide - reduced in the cytosol. Aldehyde dehydrogenase (acetaldehyde, NAD) (EC 1.2.1.5), encoded by WP_004828364.1.
- D-Tagatose 1,6-biphosphate <=> Dihydroxyacetone phosphate + Glyceraldehyde 3-phosphate in the cytosol. Tagatose-bisphosphate aldolase (EC 4.1.2.40), encoded by WP_004829334.1.
- Glycerol 3-phosphate + Nicotinamide adenine dinucleotide phosphate <=> Dihydroxyacetone phosphate + H+ + Nicotinamide adenine dinucleotide phosphate - reduced in the cytosol. Glycerol-3-phosphate dehydrogenase (NADP) (EC 1.1.1.94), encoded by WP_004827466.1.
- ATP + D-Fructose 1-phosphate => ADP + D-Fructose 1,6-bisphosphate + H+ in the cytosol. Fructose-1-phosphate kinase (EC 2.7.1.56), encoded by WP_004828097.1.
- D-Glucosamine 6-phosphate + H2O => D-Fructose 6-phosphate + Ammonium in the cytosol. Glucosamine-6-phosphate deaminase (EC 3.5.99.6), encoded by WP_039930958.1.
- D-Mannose 6-phosphate <=> D-Fructose 6-phosphate in the cytosol. Mannose-6-phosphate isomerase (EC 5.3.1.8), encoded by WP_004826924.1 or WP_004827005.1.
- H2O + Melibiose => D-Galactose + D-Glucose in the cytosol. A-galactosidase (melibiose) (EC 3.2.1.22), encoded by WP_004828101.1.
- ATP + D-Galactose <=> ADP + Alpha-D-Galactose 1-phosphate + H+ in the cytosol. Galactokinase (EC 2.7.1.6), no gene assigned.
- D-Glucarate => 5-Dehydro-4-deoxy-D-glucarate + H2O in the cytosol. Glucarate dehydratase (EC 4.2.1.40), no gene assigned.
- 5-Dehydro-4-deoxy-D-glucarate => 2-Hydroxy-3-oxopropanoate + Pyruvate in the cytosol. 5-dehydro-4-deoxyglucarate aldolase (EC 4.1.2.20), encoded by WP_004826913.1.
- Hydroxypyruvate <=> 2-Hydroxy-3-oxopropanoate in the cytosol. Hydroxypyruvate isomerase (EC 5.3.1.22), no gene assigned.
- 2-Hydroxy-3-oxopropanoate + H+ + Nicotinamide adenine dinucleotide - reduced <=> (R)-Glycerate + Nicotinamide adenine dinucleotide in the cytosol. Tartronate semialdehyde reductase (EC 1.1.1.60), no gene assigned.
- ATP + Glycerol => ADP + Glycerol 3-phosphate + H+ in the cytosol. Glycerol kinase (EC 2.7.1.30), encoded by WP_004827973.1.
- H+ + Hydroxypyruvate + Nicotinamide adenine dinucleotide - reduced => (R)-Glycerate + Nicotinamide adenine dinucleotide in the cytosol. Hydroxypyruvate reductase (NADH) (EC 1.1.1.81), encoded by WP_004828602.1.
- Myo-Inositol + Nicotinamide adenine dinucleotide phosphate <=> H+ + Nicotinamide adenine dinucleotide phosphate - reduced + 2-Inosose in the cytosol. Ketoinositol reductase, no gene assigned.
- H2O + Lactose => D-Galactose + D-Glucose in the periplasm. B-galactosidase (EC 3.2.1.23), no gene assigned.
- H2O + L-Lactaldehyde + Nicotinamide adenine dinucleotide => 2 H+ + L-Lactate + Nicotinamide adenine dinucleotide - reduced in the cytosol. Lactaldehyde dehydrogenase (EC 1.2.1.22), no gene assigned.
- H+ + L-Lactaldehyde + Nicotinamide adenine dinucleotide - reduced <=> (S)-Propane-1,2-diol + Nicotinamide adenine dinucleotide in the cytosol. Lacaldehyde reductase (S-propane-1,2-diol forming) (EC 1.1.1.77), encoded by WP_004828364.1.
- 2-Oxobutanoate + Coenzyme A => Formate + Propanoyl-CoA in the cytosol. 2-Oxobutanoate formate lyase (EC 2.3.1.54), encoded by WP_004828295.1 or (WP_004828295.1 and WP_004828298.1).
- ATP + D-Tagatose 6-phosphate => ADP + H+ + D-Tagatose 1,6-biphosphate in the cytosol. Phosphofructokinase (EC 2.7.1.56), encoded by WP_004826842.1 or WP_004829337.1 or WP_004830062.1.
- 2-Phosphoglycolate + H2O => Glycolate + Phosphate in the cytosol. Phosphoglycolate phosphatase (EC 3.1.3.18), encoded by WP_004827001.1 or WP_004829283.1.
- D-Mannose 1-phosphate <=> D-Mannose 6-phosphate in the cytosol. Phosphomannomutase (EC 5.4.2.8), encoded by WP_004827422.1.
- H2O + Sucrose => D-Fructose + D-Glucose in the cytosol. Sucrose hydrolyzing enzyme (EC 3.2.1.48), encoded by WP_004827987.1.
- ATP + D-Fructose => ADP + D-Fructose 6-phosphate + H+ in the cytosol. Hexokinase (D-fructose:ATP) (EC 2.7.1.4), encoded by WP_004827162.1.
- UDPglucose <=> UDPgalactose in the cytosol. UDPglucose 4-epimerase (EC 5.1.3.2), encoded by WP_004827168.1.
- H2O + Uridine => D-Ribose + Uracil in the cytosol. Uridine hydrolase (EC 3.2.2.3), encoded by WP_004829837.1.

Genes: WP_004826868.1, WP_004829354.1, WP_037326428.1, WP_004829837.1, WP_004828364.1, WP_004827170.1, WP_004827496.1, WP_004826846.1, WP_004827064.1, WP_004826906.1, WP_004826913.1, WP_081447041.1, WP_004826869.1, WP_004826929.1, WP_004828097.1, WP_004827466.1, WP_039930958.1, WP_004828101.1, WP_004827973.1, WP_004827162.1, WP_004828602.1, WP_004826924.1, WP_004827005.1, WP_004829365.1, WP_004827987.1, WP_004828295.1, WP_004828298.1, WP_004826842.1, WP_004829337.1, WP_004830062.1, WP_004827001.1, WP_004829283.1, WP_004828220.1, WP_004828825.1, WP_004827422.1, WP_004830013.1, WP_004826535.1, WP_004827202.1, WP_004829334.1, WP_004827168.1